One subsystem of AGORA2 Comamonas aquatica CJG, a genome-scale metabolic model of Comamonas aquatica CJG, version 2.01: 7 reactions and 11 genes.

- (R)-3-hydroxybutyrate + NAD+ ⇌ Acetoacetate + H+ + NADH in the cytosol. (R)-3-Hydroxybutanoate:NAD+ oxidoreductase (EC 1.1.1.30), encoded by MA05_RS08460 or MA05_RS13990.
- Hydroxymethylglutaryl-CoA → Acetoacetate + Acetyl-CoA in the cytosol. Hydroxymethylglutaryl-CoA lyase (EC 4.1.3.4), encoded by MA05_RS06995 or MA05_RS12585 or MA05_RS17080.
- D-Malate + NAD+ → CO2 + NADH + Pyruvate in the cytosol. malate decarboxylating oxidoreductase (decarboxylating) (EC 1.1.1.83), encoded by MA05_RS07110 and MA05_RS07110.
- Acetoacetyl-CoA + H+ + NADPH → (S)-3-hydroxybutanoyl-CoA(4-) + NADP+ in the cytosol. acetoacetyl-CoA reductase reversible, encoded by MA05_RS03585.
- (S)-3-hydroxybutanoyl-CoA(4-) ⇌ (R)-3-hydroxybutanoyl-CoA(4-) in the cytosol. (S)-3-Hydroxybutanoyl-coa[c] 3-epimerase (EC 5.1.2.3), encoded by MA05_RS12190 or MA05_RS05165.
- crotonoyl-CoA(4-) + H+ + NADH ⇌ Butanoyl-CoA + NAD+ in the cytosol. acyl-CoA dehydrogenase (butanoyl-CoA) (EC 1.3.8.1), encoded by MA05_RS16795.
- Butanoyl-CoA + FAD → crotonoyl-CoA(4-) + FADH2 in the cytosol. acyl-CoA dehydrogenase (butanoyl-CoA), encoded by MA05_RS16830.

Subsystem: Butanoate metabolism